Nucleotide metabolism in Homo sapiens
Subsystem of blankName (QuantitativeBiology/ai-hackathon-humangem), a genome-scale metabolic model of Homo sapiens. It holds 125 reactions and 151 genes.

reaction | equation | compartment | EC | gene rule | PMID
MAR03965 | dUDP + H2O → dUMP + H+ + Pi | cytosol | 3.6.1.23 | DUT | -
ATP:dUMP phosphotransferase | ADP + dUDP ⇌ ATP + dUMP | cytosol | 2.7.4.9 | DTYMK | -
ATP diphosphohydrolase (diphosphate-forming) | ATP + H2O → AMP + H+ + PPi | mitochondria | 3.6.1.19 | ITPA | -
ADP phosphohydrolase | ADP + H2O → AMP + H+ + Pi | extracellular | 3.6.1.5 | ENTPD1 or ENTPD3 or ENTPD8 | 11278936
ATP:CMP phosphotransferase | ADP + CDP ⇌ ATP + CMP | mitochondria | 2.7.4.14 | CMPK2 | 10462544, 11912132, 132087, 7581800, 8867780
ATP:thymidine 5'-phosphotransferase | ATP + thymidine → ADP + dTMP + H+ | cytosol | 2.7.1.21 | TK1 | 1063125, 14519855, 3457791
UTP phosphohydrolase | H2O + UTP → H+ + Pi + UDP | extracellular | 3.6.1.39, 3.6.1.5 | ENTPD1 or ENTPD3 or ENTPD8 | 15652174, 16752921, 17095758
ATP:adenosine 5'-phosphotransferase | adenosine + ATP → ADP + AMP + H+ | mitochondria | - | ADK or DCK | -
GTP phosphohydrolase | GTP + H2O → GDP + H+ + Pi | extracellular | 3.6.5.1, 3.6.5.2, 3.6.5.3, 3.6.5.4, 3.6.5.5, 3.6.5.6 | ENTPD2 or DNM2 or DNM1L or EEF1A2 or DNM1 or ENTPD1 or EFL1 or EEF1A1 or GFM2 or EEF2 or ENTPD3 or GFM1 or CANT1 or TUFM or ENTPD5 or ENTPD8 or ENTPD4 or ENTPD6 or DNM3 | 15652174, 16752921, 17095758
ATP:cytidine 5'-phosphotransferase | ATP + cytidine → ADP + CMP + H+ | cytosol | 2.7.1.48 | UCK1 or UCK2 or UCKL1 | 132087, 64250
ATP:sulfate adenylyltransferase | ATP + H+ + sulfate → adenylyl sulfate + PPi | cytosol | 2.7.7.4 | PAPSS1 or PAPSS2 | 10679223
ATP:adenylylsulfate 3'-phosphotransferase | adenylyl sulfate + ATP → ADP + H+ + PAPS | cytosol | 2.7.1.25 | PAPSS1 or PAPSS2 | 10679223, 11931637
IDP phosphohydrolase | H2O + IDP → H+ + IMP + Pi | extracellular | 3.6.1.5, 3.6.1.6 | ENTPD2 or ENTPD1 or ENTPD3 or CANT1 or ENTPD5 or ENTPD8 or ENTPD4 or ENTPD6 | 15652174, 16752921, 17095758
5,6-dihydrouracil:NAD+ oxidoreductase | 5,6-Dihydrouracil + NAD+ ⇌ H+ + NADH + uracil | cytosol | 1.3.1.1 | - | 1260500
deoxyuridine:orthophosphate 2-deoxy-D-ribosyltransferase | 2-deoxy-D-ribose-1-phosphate + uracil ⇌ deoxyuridine + Pi | cytosol | 2.4.2.3 | UPP2 or UPP1 | 14038100, 14156740, 6198074, 7838140
ATP:deoxyuridine 5'-phosphotransferase | ATP + deoxyuridine → ADP + dUMP + H+ | cytosol | 2.7.1.21 | TK1 | 1063125, 16630572, 3457791
ATP:thymidine 5'-phosphotransferase | ATP + thymidine → ADP + dTMP + H+ | mitochondria | 2.7.1.21 | TK2 | 1063125, 14519855, 3457791
dCDP nucleotidohydrolase | dCDP + H2O → dCMP + H+ + Pi | cytosol | 3.6.1.12 | DCTPP1 | 6121703
dCMP aminohydrolase | dCMP + H2O → dUMP + NH3 | cytosol | 3.5.4.12 | DCTD | 8448179
MAR08450 | dCDP + dGDP ⇌ dCMP + dGTP | cytosol | 2.7.4.14 | CMPK1 | -
MAR08452 | 2 dCDP ⇌ dCMP + dCTP | cytosol | 2.7.4.14 | CMPK1 | -
MAR08454 | dADP + dCDP ⇌ dATP + dCMP | cytosol | 2.7.4.14 | CMPK1 | -
MAR07802 | 2 dADP ⇌ dAMP + dATP | cytosol | 2.7.4.3 | AK5 | -
MAR07869 | dADP + UDP ⇌ dATP + UMP | cytosol | 2.7.4.14 | CMPK1 | -
MAR08469 | CDP + dADP ⇌ CMP + dATP | cytosol | 2.7.4.14 | CMPK1 | -
MAR07863 | CDP + UDP ⇌ CTP + UMP | cytosol | 2.7.4.14 | CMPK1 | -
MAR08463 | CDP + dCDP ⇌ CTP + dCMP | cytosol | 2.7.4.14 | CMPK1 | -
MAR08465 | 2 CDP ⇌ CMP + CTP | cytosol | 2.7.4.14 | CMPK1 | -
MAR08456 | dCDP + UDP ⇌ dCMP + UTP | cytosol | 2.7.4.14 | CMPK1 | -
MAR08461 | dCDP + GDP ⇌ dCMP + GTP | cytosol | 2.7.4.3 | AK5 | -
MAR07865 | 2 UDP ⇌ UMP + UTP | cytosol | 2.7.4.14 | CMPK1 | -
MAR07867 | GDP + UDP ⇌ GTP + UMP | cytosol | 2.7.4.14 | CMPK1 | -
MAR07871 | dCDP + UDP ⇌ dCTP + UMP | cytosol | 2.7.4.14 | CMPK1 | -
MAR08471 | CDP + dCDP ⇌ CMP + dCTP | cytosol | 2.7.4.14 | CMPK1 | -
MAR07873 | dGDP + UDP ⇌ dGTP + UMP | cytosol | 2.7.4.14 | CMPK1 | -
MAR08448 | CDP + dGDP ⇌ CMP + dGTP | cytosol | 2.7.4.14 | CMPK1 | -
MAR08467 | CDP + UDP ⇌ CMP + UTP | cytosol | 2.7.4.14 | CMPK1 | -
ATP:deoxyguanosine 5'-phosphotransferase | ATP + deoxyguanosine → ADP + dGMP + H+ | mitochondria | 2.7.1.113 | DGUOK | 15748706
MAR08481 | dADP + dGDP ⇌ dATP + dGMP | mitochondria | - | - | -
ATP:deoxyadenosine 5'-phosphotransferase | ATP + deoxyadenosine → ADP + dAMP + H+ | cytosol | 2.7.1.76 | ADA | 11812127, 202960
10-formyltetrahydrofolate:5'-phosphoribosylglycinamide formyltransferase | 10-formyl-THF + GAR → H+ + N-formyl-GAR + THF | cytosol | 2.1.2.2 | GART | 11381136, 4084560, 9265631
Guanosine aminohydrolase | guanosine + H2O → NH3 + xanthosine | cytosol | 3.5.4.15 | - | 10348987, 14725335
MAR07162 | Pi + RNA → 0.18 ADP + 0.3 CDP + 0.34 GDP + 0.18 UDP | cytosol | 2.7.7.8 | (POLR3G or POLR3GL) and (PAPOLA or PAPOLG or TENT2 or PAPOLB) and (TUT7 or TUT4 or TUT1) and POLR2J and POLR3B and POLR2B and POLR3E and POLR1H and POLR1A and POLR2E and POLRMT and POLR2F and POLR3H and POLR2C and POLR2I and MTPAP and POLR1B and POLR3F and POLR1E and POLR2D and POLR2K and POLR3A and POLR3K and POLR2H and POLR2G and POLR3D and POLR1C and POLR2L and POLR2A and POLR3C and POLR1D | -
MAR03967 | CDP + GDP ⇌ CMP + GTP | cytosol | 2.7.4.14 | CMPK1 | -
ATP:CMP phosphotransferase | ADP + CDP ⇌ ATP + CMP | cytosol | 2.7.4.14, 2.7.4.25 | CMPK1 | 10462544, 11912132, 132087, 7581800, 8867780
MAR07164 | H2O + RNA → 0.18 AMP + 0.3 CMP + 0.34 GMP + H+ + 0.18 UMP | cytosol | 3.1.11.2 | (RAD1 and RAD9A) or TREX2 or TREX1 | -
adenosine 5'-monophosphate phosphohydrolase | AMP + H2O → adenosine + Pi | lysosome | 3.1.3.5 | NT5C2 or NT5C1A or NT5C3A or NT5C or NT5E or NT5C3B or NT5C1B or NT5M | -
uridine 5'-monophosphate phosphohydrolase | H2O + UMP → Pi + uridine | lysosome | 3.1.3.5 | NT5C2 or NT5C1A or NT5C3A or NT5C or NT5E or NT5C3B or NT5C1B or NT5M | -
cytidine-5'-monophosphate phosphohydrolase | CMP + H2O → cytidine + Pi | lysosome | 3.1.3.5 | NT5C2 or NT5C1A or NT5C3A or NT5C or NT5E or NT5C3B or NT5C1B or NT5M | -
thymidylate 5'-phosphohydrolase | dTMP + H2O → Pi + thymidine | lysosome | 3.1.3.- | NT5C2 or NT5C1A or NT5C3A or NT5C or NT5E or NT5C3B or NT5C1B or NT5M | -
guanosine 5'-monophosphate phosphohydrolase | GMP + H2O → guanosine + Pi | lysosome | 3.1.3.5 | NT5C2 or NT5C1A or NT5C3A or NT5C or NT5E or NT5C3B or NT5C1B or NT5M | -
MAR07800 | ADP + GDP ⇌ AMP + GTP | cytosol | 2.7.4.3 | AK5 | -
MAR07801 | ADP + GDP ⇌ AMP + GTP | mitochondria | 2.7.4.10 | AK3 | -
MAR07866 | 2 UDP ⇌ UMP + UTP | nucleus | 2.7.4.14 | CMPK1 | -
MAR07864 | CDP + UDP ⇌ CTP + UMP | nucleus | 2.7.4.14 | CMPK1 | -
nucleoside-triphosphate:RNA nucleotidyltransferase (DNA-directed) | 0.18 ATP + 0.3 CTP + 0.34 GTP + 0.18 UTP → PPi + RNA | nucleus | 2.7.7.6, 2.7.7.19, 2.7.7.52 | (POLR3G or POLR3GL) and (PAPOLA or PAPOLG or TENT2 or PAPOLB) and (TUT7 or TUT4 or TUT1) and POLR2J and POLR3B and POLR2B and POLR3E and POLR1H and POLR1A and POLR2E and POLRMT and POLR2F and POLR3H and POLR2C and POLR2I and MTPAP and POLR1B and POLR3F and POLR1E and POLR2D and POLR2K and POLR3A and POLR3K and POLR2H and POLR2G and POLR3D and POLR1C and POLR2L and POLR2A and POLR3C and POLR1D | -
ATP:CDP phosphotransferase | ADP + CTP ⇌ ATP + CDP | nucleus | 2.7.4.6 | NME1 or NME2 | -
MAR08449 | CDP + dGDP ⇌ CMP + dGTP | nucleus | 2.7.4.14 | CMPK1 | -
Deoxynucleoside triphosphate:DNA deoxynucleotidyltransferase | 0.3 dATP + 0.2 dCTP + 0.2 dGTP + 0.3 dTTP → DNA + PPi | nucleus | 2.7.7.7 | (POLE4 and POLE3) or (POLD1 and POLD3 and POLD2 and POLD4) or (POLA2 and POLA1) or (POLA2 and POLD1 and POLD3 and POLE2 and POLA1 and POLD2 and POLE4 and POLE3 and POLD4 and POLE) or REV3L or POLQ or POLB or POLI or RFC5 or TENT4A or POLK or POLM or POLN or POLG or POLL or POLH or POLG2 | -
MAR07163 | DNA + H2O → 0.3 dAMP + 0.2 dCMP + 0.2 dGMP + 0.3 dTMP + H+ | nucleus | 3.1.11.2 | (RAD1 and RAD9A) or TREX2 or TREX1 | -
MAR08451 | dCDP + dGDP ⇌ dCMP + dGTP | nucleus | 2.7.4.14 | CMPK1 | -
MAR08453 | 2 dCDP ⇌ dCMP + dCTP | nucleus | 2.7.4.14 | CMPK1 | -
MAR08455 | dADP + dCDP ⇌ dATP + dCMP | nucleus | 2.7.4.14 | CMPK1 | -
MAR07870 | dADP + UDP ⇌ dATP + UMP | nucleus | 2.7.4.14 | CMPK1 | -
ATP:dADP phosphotransferase | ADP + dATP ⇌ ATP + dADP | nucleus | 2.7.4.6 | NME1 or NME2 | -
MAR08470 | CDP + dADP ⇌ CMP + dATP | nucleus | 2.7.4.14 | CMPK1 | -
MAR07868 | GDP + UDP ⇌ GTP + UMP | nucleus | 2.7.4.14 | CMPK1 | -
MAR07872 | dCDP + UDP ⇌ dCTP + UMP | nucleus | 2.7.4.14 | CMPK1 | -
ATP:dCDP phosphotransferase | ADP + dCTP ⇌ ATP + dCDP | nucleus | 2.7.4.6 | NME1 or NME2 | -
MAR08457 | dCDP + UDP ⇌ dCMP + UTP | nucleus | 2.7.4.14 | CMPK1 | -
ATP:dCMP phosphotransferase | ADP + dCDP ⇌ ATP + dCMP | nucleus | 2.7.4.14 | CMPK1 | -
MAR08460 | CDP + dCDP ⇌ CTP + dCMP | nucleus | 2.7.4.14 | CMPK1 | -
MAR08466 | 2 CDP ⇌ CMP + CTP | nucleus | 2.7.4.14 | CMPK1 | -
MAR08462 | dCDP + GDP ⇌ dCMP + GTP | nucleus | 2.7.4.14 | CMPK1 | -
ATP:deoxycitidine 5'-phosphotransferase | ADP + dCMP + H+ ⇌ ATP + deoxycytidine | nucleus | 2.7.1.74 | DCK | -
MAR08479 | dCMP + H+ + UDP ⇌ deoxycytidine + UTP | nucleus | 2.7.1.74 | DCK | -
deoxycytidine aminohydrolase | deoxycytidine + H2O → deoxyuridine + NH3 | nucleus | 3.5.4.5 | AICDA | -
ATP:UDP phosphotransferase | ADP + UTP ⇌ ATP + UDP | nucleus | 2.7.4.6 | NME1 or NME2 | -
MAR08468 | CDP + UDP ⇌ CMP + UTP | nucleus | 2.7.4.14 | CMPK1 | -
MAR08472 | CDP + dCDP ⇌ CMP + dCTP | nucleus | 2.7.4.14 | CMPK1 | -
MAR07874 | dGDP + UDP ⇌ dGTP + UMP | nucleus | 2.7.4.14 | CMPK1 | -
ATP:dGDP phosphotransferase | ADP + dGTP ⇌ ATP + dGDP | nucleus | 2.7.4.6 | NME1 or NME2 | -
ATP:UMP phosphotransferase | ADP + UDP ⇌ ATP + UMP | nucleus | 2.7.4.14 | CMPK1 | -
ATP:CMP phosphotransferase | ADP + CDP ⇌ ATP + CMP | nucleus | 2.7.4.14 | CMPK1 | -
MAR08464 | CDP + GDP ⇌ CMP + GTP | nucleus | 2.7.4.14 | CMPK1 | -
ATP:UMP phosphotransferase | ADP + UDP ⇌ ATP + UMP | mitochondria | 2.7.4.14 | CMPK2 | -
uridine 5'-monophosphate phosphohydrolase | H2O + UMP → Pi + uridine | mitochondria | - | NT5C2 or NT5C1A or NT5C3A or NT5C or NT5E or NT5C3B or NT5C1B or NT5M | -
ATP:dIDP phosphotransferase | ADP + dITP ⇌ ATP + dIDP | cytosol | 2.7.4.6 | NME3 or NME4 or NME7 or NME6 or NME1 or NME2 | -
MAR07879 | dITP + H2O → dIMP + H+ + PPi | cytosol | 3.6.1.19 | ITPA | -
MAR07880 | dIMP + H2O → deoxyinosine + Pi | cytosol | 3.1.3.- | NT5C | -
ATP:dIDP phosphotransferase | ADP + dITP ⇌ ATP + dIDP | nucleus | 2.7.4.6 | NME1 or NME2 | -
ATP:GDP phosphotransferase | ADP + GTP ⇌ ATP + GDP | nucleus | 2.7.4.6 | NME1 or NME2 | -
ATP:UDP phosphotransferase | ADP + UTP ⇌ ATP + UDP | mitochondria | 2.7.4.6 | NME3 or NME4 or NME7 or AK9 or NME6 or NME1 or NME2 | -
ATP:dTDP phosphotransferase | ADP + dTTP ⇌ ATP + dTDP | mitochondria | 2.7.4.6 | NME3 or NME4 or NME7 or AK9 or NME6 or NME1 or NME2 | -
ATP:dTDP phosphotransferase | ADP + dTTP ⇌ ATP + dTDP | nucleus | 2.7.4.6 | NME1 or NME2 | -
ATP:dUDP phosphotransferase | ADP + dUTP ⇌ ATP + dUDP | nucleus | 2.7.4.6 | NME1 or NME2 | -
ATP:dCDP phosphotransferase | ADP + dCTP ⇌ ATP + dCDP | mitochondria | 2.7.4.6 | NME3 or NME4 or NME7 or AK9 or NME6 or NME1 or NME2 | -
ATP:IDP phosphotransferase | ADP + ITP ⇌ ATP + IDP | nucleus | 2.7.4.6 | NME1 or NME2 | -
ATP:dIDP phosphotransferase | ADP + dITP ⇌ ATP + dIDP | mitochondria | 2.7.4.6 | NME3 or NME4 or NME7 or AK9 or NME6 or NME1 or NME2 | -
ATP:IDP phosphotransferase | ADP + ITP ⇌ ATP + IDP | mitochondria | 2.7.4.6 | NME3 or NME4 or NME7 or AK9 or NME6 or NME1 or NME2 | -
Guanosine 3',5'-cyclic phosphate 5'-nucleotidohydrolase | cGMP + H2O → GMP + H+ | nucleus | 3.1.4.35 | PDE4A or PDE8A or PDE6C or PDE4C or PDE10A or PDE8B or PDE4D or PDE1A or PDE1B or PDE11A or PDE6A or PDE6B or PDE5A or PDE6H or PDE3B or PDE1C or PDE9A or PDE7B or PDE3A or PDE4B or PDE6G or PDE2A or PDE7A | -
Guanosine 3',5'-cyclic phosphate 5'-nucleotidohydrolase | cGMP + H2O → GMP + H+ | Golgi apparatus | 3.1.4.17 | PDE4A or PDE8A or PDE6C or PDE4C or PDE10A or PDE8B or PDE4D or PDE1A or PDE1B or PDE11A or PDE6A or PDE6B or PDE5A or PDE6H or PDE3B or PDE1C or PDE9A or PDE7B or PDE3A or PDE4B or PDE6G or PDE2A or PDE7A | -
adenosine 3',5'-phosphate 5'-nucleotidohydrolase | cAMP + H2O → AMP + H+ | Golgi apparatus | 3.1.4.17 | PDE4A or PDE8A or PDE6C or PDE4C or PDE10A or PDE8B or PDE4D or PDE1A or PDE1B or PDE11A or PDE6A or PDE6B or PDE5A or PDE6H or PDE3B or PDE1C or PDE9A or PDE7B or PDE3A or PDE4B or PDE6G or PDE2A or PDE7A | -
ADP-glucose glucose-1-phosphohydrolase | ADP-glucose + H2O → AMP + glucose-1-phosphate + 2 H+ | cytosol | 3.6.1.13 | NUDT5 or ADPRM or NUDT9 | -
ADPmannose sugarphosphohydrolase | ADP-mannose + H2O → AMP + 2 H+ + mannose-1-phosphate | cytosol | 3.6.1.13 | NUDT5 or ADPRM or NUDT9 | -
ATP:cytidine 5'-phosphotransferase | ATP + cytidine → ADP + CMP + H+ | mitochondria | - | UCK1 or UCK2 or UCKL1 | -
Cytidine aminohydrolase | cytidine + H2O → NH3 + uridine | nucleus | 3.5.4.5 | AICDA | -
deoxyadenosine aminohydrolase | deoxyadenosine + H2O → deoxyinosine + NH3 | extracellular | 3.5.4.4 | ADA | -
ATP diphosphohydrolase (phosphate-forming) | ATP + 2 H2O → AMP + 2 H+ + 2 Pi | extracellular | 3.6.1.5, 3.6.1.6, 3.6.1.42 | ENTPD2 or ENTPD1 or ENTPD3 or CANT1 or ENTPD5 or ENTPD8 or ENTPD4 or ENTPD6 | -
ATP:deoxycitidine 5'-phosphotransferase | ADP + dCMP + H+ ⇌ ATP + deoxycytidine | mitochondria | - | DCK | -
NADPH:oxidized-thioredoxin oxidoreductase | H+ + NADPH + oxidized thioredoxin → NADP+ + thioredoxin | mitochondria | 1.8.1.9 | TXNRD2 | 5553404, 5671058
dUTP nucleotidohydrolase | dUTP + H2O → dUMP + H+ + PPi | nucleus | 3.6.1.23 | DUT | -
ATP:inosine 5'-phosphotransferase | ATP + inosine → ADP + H+ + IMP | mitochondria | - | - | -
UDP phosphohydrolase | H2O + UDP → H+ + Pi + UMP | Golgi apparatus | 3.6.1.6 | CANT1 or ENTPD4 or ENTPD6 | -
adenosine:phosphate alpha-D-ribosyltransferase | adenosine + Pi ⇌ adenine + ribose-1-phosphate | cytosol | 2.4.2.1 | PNP | -
uridine 5'-monophosphate phosphohydrolase | H2O + UMP → Pi + uridine | extracellular | 3.1.3.5 | NT5C3A or NT5E | -
XTP pyrophosphohydrolase | H2O + XTP → H+ + PPi + xanthosine-5-phosphate | cytosol | 3.6.1.19 | ITPA | -
Inosine 5'-triphosphate pyrophosphohydrolase | H2O + ITP → H+ + IMP + PPi | cytosol | 3.6.1.19 | ITPA | -
2'-deoxycytidine 5'-monophosphate phosphohydrolase | dCMP + H2O → deoxycytidine + Pi | lysosome | 3.1.3.2 | ACP2 | -
2'-deoxyadenosine 5'-monophosphate phosphohydrolase | dAMP + H2O → deoxyadenosine + Pi | lysosome | 3.1.3.2 | ACP2 | -
2'-deoxyguanosine 5'-monophosphate phosphohydrolase | dGMP + H2O → deoxyguanosine + Pi | lysosome | 3.1.3.2 | ACP2 | -
ADPribose Diphosphatase, Mitochondrial | H2O + ADP-ribose → AMP + 2 H+ + ribose-5-phosphate | mitochondria | 3.6.1.13 | NUDT9 | 12427752, 12948489, 15347676
ATP:dUMP phosphotransferase | ATP + dUMP → ADP + dUDP | mitochondria | 2.7.4.4, 2.7.4.9 | DTYMK | 13363863
ATP:deoxyuridine 5'-phosphotransferase | ATP + deoxyuridine → ADP + dUMP + H+ | mitochondria | 2.7.1.21 | TK2 | -
2'-deoxyuridine 5'-monophosphate phosphohydrolase | dUMP + H2O → deoxyuridine + Pi | mitochondria | 3.1.3.- | NT5C or NT5M | -